AGORA2 Staphylococcus epidermidis VCU144: Pentose phosphate pathway
Organism: Staphylococcus epidermidis VCU144
23 reactions and 31 genes.

reaction | equation | compartment | EC | gene rule | PMID
Deoxyribokinase | ATP + 2-deoxy-D-ribose -> 2-deoxy-D-ribose 5-phosphate(2-) + ADP + H+ | cytosol | 2.7.1.15 | rbsK or SEVCU144_RS09850 | -
2-Deoxy-D-ribose-5-phosphate acetaldehyde-lyase | 2-deoxy-D-ribose 5-phosphate(2-) <-> Acetaldehyde + Glyceraldehyde 3-phosphate | cytosol | 4.1.2.4 | SEVCU144_RS04630 or hxlA | -
Transaldolase | Glyceraldehyde 3-phosphate + Sedoheptulose 7-phosphate <-> D-Erythrose 4-phosphate + D-Fructose 6-phosphate | cytosol | 2.2.1.2 | 904347.3.517_41.peg | -
Sedoheptulose 1,7-bisphosphate D-glyceraldehyde-3-phosphate-lyase | Sedoheptulose 1,7-bisphosphate <-> Dihydroxyacetone phosphate + D-Erythrose 4-phosphate | cytosol | 4.1.2.13 | SEVCU144_RS04570 or SEVCU144_RS08770 | -
Transketolase | D-Erythrose 4-phosphate + D-xylulose 5-phosphate(2-) <-> D-Fructose 6-phosphate + Glyceraldehyde 3-phosphate | cytosol | 2.2.1.1 | 904347.3.1737_42.peg | -
Transketolase | alpha-D-Ribose 5-phosphate + D-xylulose 5-phosphate(2-) <-> Glyceraldehyde 3-phosphate + Sedoheptulose 7-phosphate | cytosol | 2.2.1.1 | 904347.3.1737_42.peg | -
ATPSedoheptulose 7-phosphate 1-phosphotransferase | ATP + Sedoheptulose 7-phosphate -> ADP + H+ + Sedoheptulose 1,7-bisphosphate | cytosol | 2.7.1.11 | SEVCU144_RS02050 or (SEVCU144_RS07900 or SEVCU144_RS07895 or EQW00_RS11005) | -
2-Deoxy-D-Ribose 1-Phosphate 1, 5-Phosphomutase Ec:5.4.2.7 | 2-Deoxy-D-ribose 1-phosphate <-> 2-deoxy-D-ribose 5-phosphate(2-) | cytosol | 5.4.2.7 | WP_002497521.1 or SEVCU144_RS04625 | -
beta-D-Glucose-6-phosphateNADP+ 1-oxoreductase | beta-D-glucose 6-phosphate + NADP+ <-> 6-phospho-D-glucono-1,5-lactone + H+ + NADPH | cytosol | 1.1.1.49 | 904347.3.1567_46.peg or 904347.3.628_46.peg or 904347.3.629_46.peg | -
6-Phosphogluconolactonase | 6-phospho-D-glucono-1,5-lactone + H2O -> 6-Phospho-D-gluconate + H+ | cytosol | 3.1.1.31 | 904347.3.1035_32.peg | -
Phosphogluconate Dehydrogenase | 6-Phospho-D-gluconate + NADP+ -> CO2 + NADPH + D-ribulose 5-phosphate(2-) | cytosol | 1.1.1.351, 1.1.1.44 | 904347.3.1570_18.peg | -
Ribulose 5-Phosphate 3-Epimerase | D-ribulose 5-phosphate(2-) <-> D-xylulose 5-phosphate(2-) | cytosol | 5.1.3.1 | SEVCU144_RS08515 or rpe | -
glucose 6-phosphate dehydrogenase | D-Glucose 6-phosphate + NADP+ -> 6-phospho-D-glucono-1,5-lactone + H+ + NADPH | cytosol | - | 904347.3.1567_46.peg or 904347.3.628_46.peg or 904347.3.629_46.peg | -
gluconokinase | ATP + D-gluconate -> 6-Phospho-D-gluconate + ADP + H+ | cytosol | 2.7.1.12 | SEVCU144_RS05560 or SEVCU144_RS05560 | -
beta-D-Glucose:NAD+ 1-oxoreductase | beta D-glucose + NAD+ <-> Gluconolactone + H+ + NADH | cytosol | 1.1.1.47 | 904347.3.374_16.peg | -
beta-D-Glucose:NADP+ 1-oxoreductase | beta D-glucose + NADP+ <-> Gluconolactone + H+ + NADPH | cytosol | 1.1.1.47 | 904347.3.374_16.peg | -
Phosphopentomutase | alpha-D-Ribose 1-phosphate <-> alpha-D-Ribose 5-phosphate | cytosol | 5.4.2.-, 5.4.2.2, 5.4.2.7 | SEVCU144_RS04625 or WP_002497521.1 | -
Phosphoribosylpyrophosphate Synthetase | ATP + alpha-D-Ribose 5-phosphate <-> AMP + H+ + 5-Phospho-alpha-D-ribose 1-diphosphate | cytosol | 2.7.6.1 | EQW00_RS11410 or SEVCU144_RS01275 | -
Ribokinase | ATP + D-ribose -> ADP + H+ + alpha-D-Ribose 5-phosphate | cytosol | 2.7.1.15 | rbsK or SEVCU144_RS09850 | -
D-Ribulokinase | ATP + D-ribulose -> ADP + H+ + D-ribulose 5-phosphate(2-) | cytosol | 2.7.1.47 | (SEVCU144_RS05005 or EQW00_RS03080) or (SEVCU144_RS04425 or WP_001829971.1) | -
L-ribulokinase (L-ribulose) | ATP + L-Ribulose -> ADP + H+ + L-Ribulose 5-phosphate | cytosol | 2.7.1.16 | SEVCU144_RS05005 or EQW00_RS03080 | -
Xylitol Dehydrogenase (D-Xyulose-Forming) | NAD+ + xylitol <-> H+ + NADH + D-xylulose | cytosol | 1.1.1.9 | SEVCU144_RS07870 | -
Xylulokinase | ATP + D-xylulose -> ADP + H+ + D-xylulose 5-phosphate(2-) | cytosol | 2.7.1.17 | SEVCU144_RS06615 | -